One subsystem of blankName (bioengtaltech/eciYali5-GEM), a genome-scale metabolic model of Yarrowia lipolytica CLIB122: 4 reactions and 3 genes.

- acetoacetyl-CoA + H2O + acetyl-CoA => H+_p+1 + 3-hydroxy-3-methylglutaryl-CoA + coenzyme A in the cytoplasm. hydroxymethylglutaryl CoA synthase, encoded by YALI0F30481g.
- acetoacetyl-CoA + H2O + acetyl-CoA => H+_p+1 + 3-hydroxy-3-methylglutaryl-CoA + coenzyme A in the mitochondrion. hydroxymethylglutaryl CoA synthase, encoded by YALI0F30481g.
- 3-hydroxy-3-methylglutaryl-CoA => acetoacetate + acetyl-CoA in the mitochondrion. hydroxymethylglutaryl-CoA lyase, encoded by YALI0B22550g.
- succinyl-CoA + acetoacetate <=> acetoacetyl-CoA + succinate in the mitochondrion. succinyl-CoA:acetoacetate CoA-transferase, encoded by YALI0F26587g.

Genes: YALI0F30481g, YALI0F26587g, YALI0B22550g

Subsystem: Synthesis and degradation of ketone bodies